One subsystem of Path2Models BMID000000142169, a genome-scale metabolic model of Corynebacterium ulcerans 0102: 16 reactions and 12 genes.
The model assigns no subsystems; reactions are grouped by the KEGG pathway of their KEGG reaction, so a group may be only a fragment of its pathway. Arrows are two-way because the pipeline did not curate directions.

reaction | equation | compartment | EC | gene rule | PMID
3-Hydroxyisopentyl-CoA hydro-lyase | H2O + 3-methylbut-2-enoyl-CoA <-> 3-hydroxyisovaleryl-CoA | intracellular | 4.2.1.17 | CULC0102_0763 | -
(2S,3S)-3-Hydroxy-2-methylbutanoyl-CoA hydro-liase | H2O + 2-methylbut-2-enoyl-CoA <-> (2S,3S)-3-hydroxy-2-methylbutanoyl-CoA(4-) | intracellular | 4.2.1.17 | CULC0102_0763 | -
(R)-Methylmalonyl-CoA CoA-carbonylmutase | succinyl-CoA(5-) <-> (R)-methylmalonyl-CoA(5-) | intracellular | 5.4.99.2 | CULC0102_1248 or CULC0102_1249 | -
Methylmalonyl-CoA epimerase | (R)-methylmalonyl-CoA(5-) <-> (S)-methylmalonyl-CoA(5-) | intracellular | 5.1.99.1 | CULC0102_1012 | -
Propanoyl-CoA:carbon-dioxide ligase (ADP-forming) | H(+) + (S)-methylmalonyl-CoA(5-) + ADP + phosphate <-> ATP + bicarbonate + propionyl-CoA(4-) | intracellular | 6.4.1.3 | CULC0102_0644 or CULC0102_0645 | -
(S)-3-Hydroxyisobutyryl-CoA hydro-lyase | H2O + methacrylyl-CoA <-> (S)-3-hydroxyisobutyryl-CoA | intracellular | 4.2.1.17 | CULC0102_0763 | -
L-Isoleucine:oxygen oxidoreductase (deaminating) | H2O + L-isoleucine zwitterion + dioxygen <-> NH4(+) + hydrogen peroxide + (S)-3-methyl-2-oxovalerate | intracellular | 1.4.3.2 | CULC0102_1670 | -
L-Isoleucine:2-oxoglutarate aminotransferase | 2-oxoglutarate + L-isoleucine zwitterion <-> (S)-3-methyl-2-oxovalerate + L-glutamate | intracellular | 2.6.1.42, 2.6.1.67 | CULC0102_1670 | -
R07603 | 2 H(+) + (S)-3-methyl-2-oxovalerate + Thiamine diphosphate <-> CO(2) + 2-Methyl-1-hydroxybutyl-TPP | intracellular | 1.2.4.4 | CULC0102_0333 or CULC0102_0630 | -
R07604 | H(+) + [Dihydrolipoyllysine-residue (2-methylpropanoyl)transferase] S-(2-methylbutanoyl)dihydrolipoyllysine + Thiamine diphosphate <-> 2-Methyl-1-hydroxybutyl-TPP + Enzyme N6-(lipoyl)lysine | intracellular | 1.2.4.4 | CULC0102_0333 or CULC0102_0630 | -
enzyme N6-(dihydrolipoyl)lysine:NAD+ oxidoreductase | H(+) + NADH(2-) + Enzyme N6-(lipoyl)lysine <-> dihydrolipoylprotein + NAD(+) | intracellular | 1.8.1.4 | CULC0102_0333 or CULC0102_0630 or CULC0102_1673 or CULC0102_1718 | -
(S)-2-methylbutanoyl-CoA:enzyme N6-(dihydrolipoyl)lysine S-(2-methylbutanoyl)transferase | dihydrolipoylprotein + 2-methylbutanoyl-CoA <-> CoA + [Dihydrolipoyllysine-residue (2-methylpropanoyl)transferase] S-(2-methylbutanoyl)dihydrolipoyllysine | intracellular | 2.3.1.168 | CULC0102_0333 or CULC0102_0630 | -
L-leucine:NAD+ oxidoreductase (deaminating) | H(+) + NADH(2-) + NH4(+) + 4-methyl-2-oxopentanoate <-> L-leucine zwitterion + H2O + NAD(+) | intracellular | 1.4.1.9 | CULC0102_1670 | -
L-Leucine:2-oxoglutarate aminotransferase | 4-methyl-2-oxopentanoate + L-glutamate <-> L-leucine zwitterion + 2-oxoglutarate | intracellular | 2.6.1.42, 2.6.1.6, 2.6.1.67 | CULC0102_1670 | -
L-Valine:2-oxoglutarate aminotransferase | 3-methyl-2-oxobutanoate + L-glutamate <-> L-valine zwitterion + 2-oxoglutarate | intracellular | 2.6.1.42, 2.6.1.6 | CULC0102_1670 or CULC0102_2146 | -
L-Valine:NAD+ oxidoreductase(deaminating) | H(+) + NADH(2-) + NH4(+) + 3-methyl-2-oxobutanoate <-> L-valine zwitterion + H2O + NAD(+) | intracellular | 1.4.1.23, 1.4.1.9 | CULC0102_1670 or CULC0102_2146 | -

Genes: CULC0102_0333, CULC0102_0630, CULC0102_1673, CULC0102_1718, CULC0102_0763, CULC0102_1670, CULC0102_2146, CULC0102_1248, CULC0102_1249, CULC0102_1012, CULC0102_0644, CULC0102_0645

Subsystem: Valine, leucine and isoleucine degradation